One subsystem of BL7 (wtscott31/megasphaera-mjr8396c-gem), a genome-scale metabolic model of an organism or community that the file does not name: 3 reactions and 1 gene.

1. Uridine ribohydrolase, EC 3.2.2.3
   H2O + Uridine <-> Uracil + D-Ribose  (cytosol)
   Genes: APHX01000071_1_27

2. Uridine ribohydrolase, EC 3.2.2.3
   H2O + Uridine <-> Uracil + beta-D-Ribofuranose  (cytosol)
   Genes: APHX01000071_1_27

3. Cytidine ribohydrolase, EC 3.2.2.3
   H2O + Cytidine <-> D-Ribose + Cytosine  (cytosol)
   Genes: APHX01000071_1_27

Subsystem: pyrimidine ribonucleosides salvage III